One subsystem of Path2Models BMID000000141129, a genome-scale metabolic model of Meiothermus silvanus (strain ATCC 700542 / DSM 9946 / VI-R2): 28 reactions and 49 genes.
The model assigns no subsystems; reactions are grouped by the KEGG pathway of their KEGG reaction, so a group may be only a fragment of its pathway. Arrows are two-way because the pipeline did not curate directions.

reaction | equation | compartment | EC | gene rule | PMID
5-phosphoribosylamine:diphosphate phospho-alpha-D-ribosyltransferase (glutamate-amidating) | H2O + L-glutamine zwitterion + 5-phosphoribosyl diphosphate <=> diphosphate(3-) + 5-phosphonato-D-ribosylaminium(1-) + L-glutamate | intracellular | 2.4.2.14 | Mesil_1052 or MetaCyc_GJ9Q_1070_MONOMER | -
hydrogen-carbonate:L-glutamine amido-ligase (ADP-forming, carbamate-phosphorylating) | H2O + 2 ATP + L-glutamine zwitterion + bicarbonate <=> 2 H(+) + carbamoyl phosphate(2-) + 2 ADP + L-glutamate + phosphate | intracellular | 6.3.5.5 | Mesil_2272 or Mesil_2356 or MetaCyc_GJ9Q_2313_MONOMER or MetaCyc_GJ9Q_2397_MONOMER | -
carbamoyl-phosphate:L-aspartate carbamoyltransferase | H(+) + N-carbamoyl-L-aspartate(2-) + phosphate <=> carbamoyl phosphate(2-) + L-aspartate(1-) | intracellular | 2.1.3.2 | Mesil_1878 or MetaCyc_GJ9Q_1915_MONOMER | -
IMP:L-aspartate ligase (GDP-forming) | H(+) + IMP(2-) + L-aspartate(1-) + GTP <=> 2 H(+) + GDP(2-) + N(6)-(1,2-dicarboxylatoethyl)-AMP(4-) + phosphate | intracellular | 6.3.4.4 | Mesil_0172 or MetaCyc_GJ9Q_175_MONOMER | -
N6-(1,2-dicarboxyethyl)AMP AMP-lyase (fumarate-forming) | AMP + fumarate(2-) <=> N(6)-(1,2-dicarboxylatoethyl)-AMP(4-) | intracellular | 4.3.2.2 | Mesil_1058 or MetaCyc_GJ9Q_1076_MONOMER | -
L-Aspartate:2-oxoglutarate aminotransferase | oxaloacetate + L-glutamate <=> 2-oxoglutarate + L-aspartate(1-) | intracellular | 2.6.1.1 | Mesil_3018 or MetaCyc_GJ9Q_3066_MONOMER | -
L-Glutamate:NADP+ oxidoreductase (transaminating) | H(+) + 2-oxoglutarate + L-glutamine zwitterion + NADPH <=> NADP(+) + 2 L-glutamate | intracellular | 1.4.1.13 | Mesil_1703 or Mesil_2109 or Mesil_1504 or Mesil_1505 or Mesil_3018 | -
L-glutamate:NAD+ oxidoreductase (transaminating) | H(+) + NADH(2-) + 2-oxoglutarate + L-glutamine zwitterion <=> NAD(+) + 2 L-glutamate | intracellular | 1.4.1.14 | Mesil_1703 or Mesil_2109 or Mesil_1504 or Mesil_1505 or Mesil_3018 | -
L-glutamate:NAD+ oxidoreductase (deaminating) | H2O + NAD(+) + L-glutamate <=> H(+) + NADH(2-) + NH4(+) + 2-oxoglutarate | intracellular | 1.4.1.2, 1.4.1.3, 1.4.1.4 | Mesil_1504 or Mesil_1505 or Mesil_1703 or Mesil_2109 or Mesil_3018 | -
L-Glutamate:NADP+ oxidoreductase (deaminating) | H2O + NADP(+) + L-glutamate <=> H(+) + NH4(+) + 2-oxoglutarate + NADPH | intracellular | 1.4.1.13, 1.4.1.2, 1.4.1.3, 1.4.1.4 | Mesil_1504 or Mesil_1505 or Mesil_1703 or Mesil_2109 or Mesil_3018 or MetaCyc_GJ9Q_1530_MONOMER or MetaCyc_GJ9Q_1531_MONOMER | -
4-aminobutanoate:2-oxoglutarate aminotransferase | 4-oxobutanoate + L-glutamate <=> 4-aminobutanoate + 2-oxoglutarate | intracellular | 2.6.1.19 | Mesil_1796 or Mesil_2400 or MetaCyc_GJ9Q_2441_MONOMER | -
4-aminobutyrate transaminase (pyruvate dependent) | 4-oxobutanoate + L-alanine zwitterion <=> 4-aminobutanoate + pyruvate | intracellular | 2.6.1.-, 2.6.1.96 | Mesil_1796 or Mesil_2400 | -
L-Alanine:glyoxylate aminotransferase | pyruvate + glycine <=> L-alanine zwitterion + glyoxylate | intracellular | 2.6.1.44 | Mesil_0977 or Mesil_3009 | -
L-Alanine:NAD+ oxidoreductase (deaminating) | H2O + L-alanine zwitterion + NAD(+) <=> H(+) + NADH(2-) + NH4(+) + pyruvate | intracellular | 1.4.1.1 | Mesil_3009 or Mesil_0977 or MetaCyc_GJ9Q_3057_MONOMER | -
Succinate-semialdehyde:NAD+ oxidoreductase | 2 H(+) + NADH(2-) + succinate(2-) <=> 4-oxobutanoate + H2O + NAD(+) | intracellular | 1.2.1.16, 1.2.1.24 | Mesil_2189 or MetaCyc_GJ9Q_2228_MONOMER | -
(S)-1-pyrroline-5-carboxylate:NAD+ oxidoreductase | 2 H2O + (S)-1-pyrroline-5-carboxylate + NAD(+) <=> H(+) + NADH(2-) + L-glutamate | intracellular | 1.5.1.-, 1.5.1.12 | Mesil_3126 | -
L-Glutamate:ammonia ligase (ADP-forming) | H(+) + L-glutamine zwitterion + ADP + phosphate <=> NH4(+) + ATP + L-glutamate | intracellular | 6.3.1.2 | Mesil_2490 or Mesil_3062 or Mesil_3286 or Mesil_3298 or MetaCyc_GJ9Q_3342_MONOMER or MetaCyc_GJ9Q_3111_MONOMER or MetaCyc_GJ9Q_2531_MONOMER | -
(S)-1-pyrroline-5-carboxylate:NADP+ oxidoreductase | 2 H2O + (S)-1-pyrroline-5-carboxylate + NADP(+) <=> H(+) + NADPH + L-glutamate | intracellular | 1.5.1.12 | Mesil_3126 or MetaCyc_GJ9Q_3178_MONOMER | -
L-glutamine:D-fructose-6-phosphate isomerase (deaminating) | L-glutamine zwitterion + beta-D-fructofuranose 6-phosphate(2-) <=> 2-ammonio-2-deoxy-D-glucopyranose 6-phosphate(1-) + L-glutamate | intracellular | 2.6.1.16 | Mesil_0106 or Mesil_0290 or Mesil_0952 or MetaCyc_GJ9Q_108_MONOMER or MetaCyc_GJ9Q_292_MONOMER | -
L-Glutamine amidohydrolase | H2O + L-glutamine zwitterion <=> NH4(+) + L-glutamate | intracellular | 1.4.1.13, 1.4.7.1, 3.5.1.2, 3.5.1.38, 4.3.3.6, 6.3.5.4, 6.3.5.5 | Mesil_2490 or Mesil_3062 or Mesil_3286 or Mesil_3298 or MetaCyc_GJ9Q_2313_MONOMER or MetaCyc_GJ9Q_1734_MONOMER or MetaCyc_GJ9Q_2397_MONOMER | -
L-Alanine:2-oxoglutarate aminotransferase | pyruvate + L-glutamate <=> 2-oxoglutarate + L-alanine zwitterion | intracellular | 2.6.1.2 | Mesil_0977 or Mesil_3009 or Mesil_3018 | -
L-alanine:oxaloacetate aminotransferase | pyruvate + L-aspartate(1-) <=> L-alanine zwitterion + oxaloacetate | intracellular | 2.6.1.12 | Mesil_0977 or Mesil_3009 | -
L-aspartate:L-glutamine amido-ligase (AMP-forming) | H2O + ATP + L-glutamine zwitterion + L-aspartate(1-) <=> H(+) + diphosphate(3-) + AMP + L-asparagine zwitterion + L-glutamate | intracellular | 6.3.5.4 | Mesil_1703 or Mesil_2109 | -
L-Asparagine amidohydrolase | NH4(+) + L-aspartate(1-) <=> L-asparagine zwitterion + H2O | intracellular | 3.5.1.1, 3.5.1.38, 3.5.5.4 | MetaCyc_GJ9Q_3068_MONOMER | -
L-Citrulline:L-aspartate ligase (AMP-forming) | H(+) + diphosphate(3-) + AMP + (N(omega)-L-arginino)succinate(1-) <=> L-citrulline zwitterion + ATP + L-aspartate(1-) | intracellular | 6.3.4.5 | Mesil_2361 or MetaCyc_GJ9Q_2402_MONOMER | -
Carbon-dioxide:ammonia ligase (ADP-forming,carbamate-phosphorylating) | 3 H(+) + carbamoyl phosphate(2-) + 2 ADP + phosphate <=> CO(2) + NH4(+) + H2O + 2 ATP | intracellular | 6.3.4.16 | MetaCyc_GJ9Q_2313_MONOMER | -
Succinate-semialdehyde:NADP+ oxidoreductase | 2 H(+) + succinate(2-) + NADPH <=> 4-oxobutanoate + H2O + NADP(+) | intracellular | 1.2.1.16, 1.2.1.79 | Mesil_2189 | -
2-(Nomega-L-arginino)succinate arginine-lyase (fumarate-forming) | L-argininium(1+) + fumarate(2-) <=> (N(omega)-L-arginino)succinate(1-) | intracellular | 4.3.2.1 | Mesil_2359 or Mesil_2463 or MetaCyc_GJ9Q_2400_MONOMER | -

Subsystem: Alanine, aspartate and glutamate metabolism